AGORA2 Helicobacter pylori Hp P 4d: Methionine and cysteine metabolism
Organism: Helicobacter pylori Hp P 4d
13 reactions and 12 genes.
Reactions are grouped by the subsystem they have in other AGORA2 strains.

reaction | equation | compartment | EC | gene rule | PMID
3-Mercaptopyruvate Sulfurtransferase | hydrogen cyanide + 3-mercaptopyruvate → proton + Pyruvate + thiocyanate | cytoplasm | 2.8.1.2 | AYS66_RS08060 or WP_000376970.1 or WP_001155630.1 | -
L-methionine-S-oxide reductase, reversible | L-Methionine Sulfoxide + Reduced thioredoxin ⇌ Water + L-methionine + Oxidized thioredoxin | cytoplasm | 1.8.4.13, 1.8.4.14 | AYS66_RS02205 | -
Methionine Adenosyltransferase | ATP + Water + L-methionine → S-Adenosyl-L-methionine + hydrogenphosphate + Diphosphate | cytoplasm | 2.5.1.6 | AYS66_RS02065 | -
S-adenosyl-L-methionine:S-adenosyl-L-methionine 3-amino-3-carboxypropyltransferase | 3 S-Adenosyl-L-methionine ⇌ 3 5-Methylthioadenosine + 4 proton + Nicotianamine | cytoplasm | - | WP_001896668.1 | -
cysteine synthase (Thiosulfate) | O-Acetyl-L-serine + Reduced thioredoxin + thiosulfate(2-) ⇌ Acetate + L-cysteine + proton + Sulfite + Oxidized thioredoxin | cytoplasm | 2.5.1.47 | WP_001896668.1 | -
Cysteine Desulfhydrase | L-cysteine + Water → Hydrogen sulfide + Ammonium + Pyruvate | cytoplasm | 4.4.1.1 | AYS66_RS01630 or WP_001242811.1 | -
cysteine synthase | O-Acetyl-L-serine + Hydrogen sulfide → Acetate + L-cysteine + proton | cytoplasm | 2.5.1.47 | 992103.3.338_8.peg | -
3-Mercaptopyruvate:Cyanide Sulfurtransferase | 3-mercaptopyruvate + Sulfite → Pyruvate + thiosulfate(2-) | cytoplasm | 2.8.1.2 | AYS66_RS08060 or WP_001155630.1 or WP_000376970.1 | -
S-ribosylhomocysteine cleavage enzyme | S-Ribosyl-L-homocysteine → 4,5-dihydroxy-2,3-pentanedione + L-homocysteine | cytoplasm | 4.4.1.21 | AYS66_RS01625 | -
Cystathionine Beta-Synthase | L-homocysteine + L-serine → L-cystathionine + Water | cytoplasm | 4.2.1.22 | 992103.3.338_8.peg | -
Cystathionine G-Lyase | L-cystathionine + Water → 2-Oxobutanoate + L-cysteine + Ammonium | cytoplasm | 4.4.1.1 | AYS66_RS01630 | -
Serine acetyltransferase (EC 2.3.1.30) | Acetyl-CoA + L-serine → O-Acetyl-L-serine + Coenzyme A | cytoplasm | 2.3.1.30 | 992103.3.985_1.peg | -
L-Serine Ammonia-Lyase Ec:4.3.1.17 | L-serine → Ammonium + Pyruvate | cytoplasm | 4.3.1.17 | AYS66_RS01745 and AYS66_RS01745 | -